One subsystem of Oligella urethralis UMB0345 21837 8 92 1 (ModelSEED/AGORA2_models), a genome-scale metabolic model of Oligella urethralis: 15 reactions and 16 genes.
The model file names no subsystems; reactions are grouped by the subsystem or pathway that their identifiers have in BiGG, VMH, KEGG or MetaCyc, so a group may be only a fragment of its pathway.

1. Enolase, EC 4.2.1.11
   D-Glycerate 2-phosphate <=> H2O + Phosphoenolpyruvate  (cytoplasm)
   Genes: CJ230_RS08885

2. Pyruvate Kinase, EC 2.7.1.40
   ADP + H+ + Phosphoenolpyruvate => ATP + Pyruvate  (cytoplasm)

3. L-Lactate Dehydrogenase, EC 1.1.1.27
   L-lactate + NAD+ <=> H+ + NADH + Pyruvate  (cytoplasm)
   Genes: CJ230_RS02205 or CJ230_RS04895 or CJ230_RS00215

4. phosphoenolpyruvate synthase, EC 2.7.9.2
   ATP + H2O + Pyruvate => AMP + 2 H+ + Phosphoenolpyruvate + phosphate  (cytoplasm)
   Genes: CJ230_RS04580

5. Fructose-Bisphosphate Aldolase, EC 4.1.2.13
   D-Fructose 1,6-bisphosphate <=> Dihydroxyacetone phosphate + Glyceraldehyde 3-phosphate  (cytoplasm)
   Genes: CJ230_RS01830

6. Triose-Phosphate Isomerase, EC 5.3.1.1
   Dihydroxyacetone phosphate <=> Glyceraldehyde 3-phosphate  (cytoplasm)
   Genes: CJ230_RS07250

7. Glyceraldehyde-3-Phosphate Dehydrogenase, EC 1.2.1.12, 1.2.1.59
   Glyceraldehyde 3-phosphate + NAD+ + phosphate <=> 3-Phospho-D-glyceroyl phosphate + H+ + NADH  (cytoplasm)
   Genes: CJ230_RS04110

8. Phosphoglycerate Kinase, EC 2.7.2.3
   3-Phospho-D-glycerate + ATP <=> 3-Phospho-D-glyceroyl phosphate + ADP  (cytoplasm)
   Genes: CJ230_RS04115

9. Fructose-Bisphosphatase, EC 3.1.3.11
   D-Fructose 1,6-bisphosphate + H2O => D-Fructose 6-phosphate + phosphate  (cytoplasm)
   Genes: CJ230_RS07745

10. beta-D-Glucose 6-phosphate ketol-isomerase, EC 5.3.1.9
   beta-D-glucose 6-phosphate <=> D-Fructose 6-phosphate  (cytoplasm)
   Genes: CJ230_RS00790

11. Glucose-6-Phosphate Isomerase, EC 5.3.1.9
   D-Glucose 6-phosphate <=> D-Fructose 6-phosphate  (cytoplasm)
   Genes: CJ230_RS00790

12. glycine-cleavage complex, EC 1.8.1.4
   Dihydrolipolprotein + NAD+ => H+ + Lipoylprotein + NADH  (cytoplasm)
   Genes: (unknown gene and CJ230_RS01245) or unknown genes and CJ230_RS01245)

13. pyruvate dehydrogenase (dihydrolipoamide dehydrogenase), EC 1.8.1.4
   dihydrolipoamide + NAD+ => H+ + lipoamide + NADH  (cytoplasm)
   Genes: CJ230_RS04205 or CJ230_RS04715

14. Phosphoglycerate Mutase, EC 5.4.2.1, 5.4.2.11, 5.4.2.12
   D-Glycerate 2-phosphate <=> 3-Phospho-D-glycerate  (cytoplasm)
   Genes: CJ230_RS05615

15. D-Glyceraldehyde:NAD+ Oxidoreductase Ec:1.2.1.3
   D-Glyceraldehyde + H2O + NAD+ <=> D-glycerate + 2 H+ + NADH  (cytoplasm)
   Genes: CJ230_RS01435

Genes: CJ230_RS08885, CJ230_RS01830, CJ230_RS07745, CJ230_RS00790, CJ230_RS04110, CJ230_RS01245, CJ230_RS02205, CJ230_RS04895, CJ230_RS00215, CJ230_RS04205, CJ230_RS04715, CJ230_RS04115, CJ230_RS05615, CJ230_RS04580, CJ230_RS07250, CJ230_RS01435

Subsystem: Glycolysis / Gluconeogenesis